Pyrimidine metabolism in Campylobacter jejuni subsp. doylei
Subsystem of 32021.6 (emmamglass/Bacterial_Pathogens_GENRE_Database), a genome-scale metabolic model of Campylobacter jejuni subsp. doylei. It holds 41 reactions and 51 genes.
The model file names no subsystems; reactions are grouped by the subsystem or pathway that their identifiers have in BiGG, VMH, KEGG or MetaCyc, so a group may be only a fragment of its pathway.
Gene identifiers with a prefix, such as cjd:JJD26997_1948, appear to be sequence matches in KEGG and can belong to other species.

1. UTP:RNA uridylyltransferase, EC 2.7.7.48, 2.7.7.52, 2.7.7.6
   PPi -> UTP  (cytosol)
   Genes: cje:Cj1273c or cjd:JJD26997_1948 or cju:C8J_0451 or cjn:ICDCCJ07001_442

2. ATP:UDP phosphotransferase, EC 2.7.4.6
   ATP + UDP <-> ADP + UTP  (cytosol)
   Genes: cjd:JJD26997_1626

3. CTP synthase, EC 6.3.4.2
   H2O + ATP + L-Glutamine + UTP -> ADP + Phosphate + L-Glutamate + CTP + 2 H+  (cytosol)
   Genes: cjd:JJD26997_0029 or hhm:BN341_18130

4. ATP:CDP phosphotransferase, EC 2.7.4.6
   CDP + ATP <-> ADP + CTP  (cytosol)
   Genes: cjd:JJD26997_1626

5. CTP aminohydrolase, EC 3.5.4.13
   H2O + CTP + H+ <-> NH3 + UTP  (cytosol)
   Genes: cjd:JJD26997_0430

6. Utp:Ammonia Ligase (Adp-Forming), EC 6.3.4.2
   ATP + NH3 + UTP -> ADP + Phosphate + CTP + 2 H+  (cytosol)
   Genes: cjd:JJD26997_0029 or hhm:BN341_18130

7. Ctp:Rna Cytidylyltransferase (Dna-Directed), EC 2.7.7.48, 2.7.7.6
   PPi -> CTP  (cytosol)
   Genes: cje:Cj1273c or cjd:JJD26997_1948 or cju:C8J_0451 or cjn:ICDCCJ07001_442

8. OPRT, EC 2.4.2.10
   Orotidylic acid + PPi + H+ <-> PRPP + Orotate  (cytosol)
   Genes: cjd:JJD26997_0231

9. UMP diphosphorylase, EC 2.4.2.9
   Uracil + PRPP -> PPi + H+ + UMP  (cytosol)
   Genes: cjj:CJJ81176_1303 or cje:Cj1286c

10. Rxnqt-4150, EC 3.1.3.5
   H2O + UMP -> Uridine + Phosphate  (cytosol)
   Genes: cjd:JJD26997_1670 or tnr:Thena_1171

11. Ump Kinase, EC 2.7.4.14, 2.7.4.22, 2.7.4.4
   ATP + H+ + UMP <-> ADP + UDP  (cytosol)
   Genes: cjd:JJD26997_0451

12. (S)-dihydroorotate:quinone oxidoreductase, EC 1.3.5.2
   Chinone + S-Dihydroorotate <-> Quinol + Orotate  (cytosol)
   Genes: cjd:JJD26997_1206

13. Deoxycytidine Triphosphate:Dna Deoxynucleotidyltransferase (Dna-Directed), EC 2.7.7.7
   PPi -> dCTP  (cytosol)
   Genes: ren:EF513_00845 or cjd:JJD26997_1085 or cjd:JJD26997_0002 or cjd:JJD26997_1620 or cjd:JJD26997_1288 or cpo:COPRO5265_0458 or cjd:JJD26997_0571 or sti:Sthe_0940 or tsu:Tresu_0136 or rci:RRC383 or rgn:RGna_12450 or mro:MROS_1790 or cjn:ICDCCJ07001_413 or cjd:JJD26997_1369

14. Dcdp Phosphotransferase, EC 2.7.4.6
   dCDP + ATP <-> ADP + dCTP  (cytosol)
   Genes: cjd:JJD26997_1626

15. Dctp Deaminase, EC 3.5.4.13
   H2O + H+ + dCTP <-> NH3 + dUTP  (cytosol)
   Genes: cjd:JJD26997_0430

16. Dudp Phosphotransferase, EC 2.7.4.6
   dUDP + ATP <-> dUTP + ADP  (cytosol)
   Genes: cjd:JJD26997_1626

17. Dutp Pyrophosphatase, EC 3.6.1.19, 3.6.1.23
   H2O + dUTP -> PPi + 2 H+ + dUMP  (cytosol)
   Genes: cjd:JJD26997_0276

18. ATP:deoxyuridine 5'-phosphotransferase, EC 2.7.1.21
   Deoxyuridine + ATP <-> dUMP + ADP + H+  (cytosol)
   Genes: cjd:JJD26997_0856

19. 5'-Nucleotidase (Dump), EC 3.1.3.5
   H2O + dUMP -> Phosphate + Deoxyuridine  (cytosol)
   Genes: cjd:JJD26997_1670 or fsa:C5Q98_00870 or tnr:Thena_1171

20. 5,10-Methylenetetrahydrofolate,Nadph:Dump C-Methyltransferase, EC 2.1.1.148
   5-10-Methylenetetrahydrofolate + dUMP + FADH2 <-> FAD + Tetrahydrofolate + dTMP  (cytosol)
   Genes: cjd:JJD26997_0028

21. ATP:thymidine 5'-phosphotransferase, EC 2.7.1.21
   Thymidine + ATP <-> dTMP + ADP + H+  (cytosol)
   Genes: cjd:JJD26997_0856

22. 5'-nucleotidase (dTMP), EC 3.1.3.35, 3.1.3.5
   H2O + dTMP -> Phosphate + Thymidine  (cytosol)
   Genes: cjd:JJD26997_1670 or fsa:C5Q98_00870 or tnr:Thena_1171

23. Thymidylate Kinase, EC 2.7.4.12, 2.7.4.13, 2.7.4.9
   ATP + H+ + dTMP <-> ADP + dTDP  (cytosol)
   Genes: cjd:JJD26997_1246

24. Dtdp Phosphotransferase, EC 2.7.4.6
   dTDP + ATP <-> ADP + TTP  (cytosol)
   Genes: cjd:JJD26997_1626

25. ATP:dUMP phosphotransferase, EC 2.7.4.4, 2.7.4.9
   ATP + H+ + dUMP <-> ADP + dUDP  (cytosol)
   Genes: cjd:JJD26997_1246

26. 2'-Deoxyuridine 5'-diphosphate:oxidized-thioredoxin, EC 1.17.4.1
   UDP + trdrd <-> H2O + dUDP + trdox  (cytosol)
   Genes: cjd:JJD26997_0026 or cjd:JJD26997_0229

27. Thioredoxin Reductase (Nadph), EC 1.6.4.5, 1.8.1.9
   NADPH + H+ + trdox <-> NADP + trdrd  (cytosol)
   Genes: tsm:ASU32_13775 or cjd:JJD26997_1372 or bbev:BBEV_2608 or cjd:JJD26997_0161

28. 2'-Deoxycytidine diphosphate:oxidized-thioredoxin 2'-oxidoreductase, EC 1.17.4.1
   CDP + trdrd <-> H2O + dCDP + trdox  (cytosol)
   Genes: cjd:JJD26997_0026 or cjd:JJD26997_0229

29. Deoxythymidine Triphosphate:Dna Deoxynucleotidyltransferase (Dna-Directed), EC 2.7.7.7
   PPi -> TTP  (cytosol)
   Genes: ren:EF513_00845 or cjd:JJD26997_1085 or cjd:JJD26997_0002 or cjd:JJD26997_1620 or cjd:JJD26997_1288 or cpo:COPRO5265_0458 or cjd:JJD26997_0571 or sti:Sthe_0940 or tsu:Tresu_0136 or rci:RRC383 or rgn:RGna_12450 or mro:MROS_1790 or cjn:ICDCCJ07001_413 or cjd:JJD26997_1369

30. P1,P4-Bis(5'-Uridyl)-Tetraphosphate Uridylohydrolase, EC 3.6.1.17
   UppppU + H2O -> UMP + UTP + H+  (cytosol)
   Genes: nkr:NKOR_07810

31. CARBPSYN-RXN, EC 6.3.5.5
   H2O + 2 ATP + L-Glutamine + H2CO3 -> 2 ADP + Phosphate + L-Glutamate + 2 H+ + Carbamoylphosphate  (cytosol)
   Genes: cjd:JJD26997_1692 or cjd:JJD26997_1842 or haxi:HAALTHF_04080n

32. ASPCARBTRANS-RXN, EC 2.1.3.2
   L-Aspartate + Carbamoylphosphate -> Phosphate + H+ + N-Carbamoyl-L-aspartate  (cytosol)
   Genes: cjd:JJD26997_0624

33. Dihydroorotase, EC 3.5.2.3
   N-Carbamoyl-L-aspartate + H+ <-> S-Dihydroorotate + H2O  (cytosol)
   Genes: cjd:JJD26997_1722 or cjd:JJD26997_0534

34. Atp:2'-Deoxy-5-Hydroxymethylcytidine-5'-Diphosphate Phosphotransferase, EC 2.7.4.6
   2'-Deoxy-5-hydroxymethylcytidine-5'-diphosphate + ATP <-> 2'-Deoxy-5-hydroxymethylcytidine-5'-triphosphate + ADP  (cytosol)
   Genes: cjd:JJD26997_1626

35. 5'-Nucleotidase (Dcmp), EC 3.1.3.-, 3.1.3.5
   dCMP + H2O -> Deoxycytidine + Phosphate  (cytosol)
   Genes: cjd:JJD26997_1670 or fsa:C5Q98_00870 or tnr:Thena_1171

36. Cytidine-5'-Monophosphate Phosphohydrolase, EC 3.1.3.5, 3.1.3.91
   H2O + CMP -> Cytidine + Phosphate  (cytosol)
   Genes: cjd:JJD26997_1670 or tnr:Thena_1171

37. 3-Hydroxypropionate:Nadp+ Oxidoreductase, EC 1.1.1.-, 1.1.1.298
   Hydracrylic acid + NADP <-> 3-Oxopropanoate + NADPH + H+  (cytosol)
   Genes: cjd:JJD26997_1181

38. ODCase, EC 4.1.1.23
   H+ + Orotidylic acid -> CO2 + UMP  (cytosol)
   Genes: cjd:JJD26997_1577

39. Polyribonucleotide:Phosphate Uridylyltransferase, EC 2.7.7.8
   Phosphate -> UDP  (cytosol)
   Genes: cjd:JJD26997_0472

40. Polyribonucleotide:Phosphate Cytidylyltransferase, EC 2.7.7.8
   Phosphate -> CDP  (cytosol)
   Genes: cjd:JJD26997_0472

41. Cytidine-5'-Monophosphate Phosphoribohydrolase, EC 3.2.2.10
   H2O + CMP <-> Cytosine + alpha-D-Ribose 5-phosphate  (cytosol)
   Genes: pdag:4362423_00878

Genes: cjd:JJD26997_0856, cje:Cj1273c, cjd:JJD26997_1948, cju:C8J_0451, cjn:ICDCCJ07001_442, cjd:JJD26997_0231, ren:EF513_00845, cjd:JJD26997_1085, cjd:JJD26997_0002, cjd:JJD26997_1620, cjd:JJD26997_1288, cpo:COPRO5265_0458, cjd:JJD26997_0571, sti:Sthe_0940, tsu:Tresu_0136, rci:RRC383, rgn:RGna_12450, mro:MROS_1790, cjn:ICDCCJ07001_413, cjd:JJD26997_1369, nkr:NKOR_07810, tsm:ASU32_13775, cjd:JJD26997_1372, bbev:BBEV_2608, cjd:JJD26997_0161, cjd:JJD26997_1722, cjd:JJD26997_0534, cjd:JJD26997_1692, cjd:JJD26997_1842, haxi:HAALTHF_04080n, cjj:CJJ81176_1303, cje:Cj1286c, cjd:JJD26997_1626, cjd:JJD26997_1670, fsa:C5Q98_00870, tnr:Thena_1171, cjd:JJD26997_0029, hhm:BN341_18130, cjd:JJD26997_1181, cjd:JJD26997_0624, cjd:JJD26997_0026, cjd:JJD26997_0229, cjd:JJD26997_0430, cjd:JJD26997_0276, cjd:JJD26997_0028, cjd:JJD26997_1246, cjd:JJD26997_0451, cjd:JJD26997_1577, cjd:JJD26997_1206, cjd:JJD26997_0472, pdag:4362423_00878